Pathway: Selenocompound metabolism - Brucella melitensis ATCC 23457
KEGG pathway bmi00450
Organism: Brucella melitensis ATCC 23457 (Prokaryotes > Bacteria > Alphaproteobacteria > Brucella)
Derived from the reference map by orthology, which does not show that the pathway is active here.
Class: Metabolism > Metabolism of other amino acids

Reactions
  L-Selenocysteine => L-Alanine + Hydrogen selenide. L-Selenocysteine + Reduced acceptor <=> Hydrogen selenide + L-Alanine + Acceptor (R03599, EC 4.4.1.16). Catalysed by cysteine desulfurase / selenocysteine lyase: sufS (BMEA_A0972).
  Selenate => Adenylyl selenate. ATP + Selenate <=> Diphosphate + Adenylyl selenate (R04929, EC 2.7.7.4). Catalysed by bifunctional enzyme CysN/CysC: cysN (BMEA_A0202); sulfate adenylyltransferase subunit 2: cysD (BMEA_A0201).
  L-Selenocystathionine => Selenohomocysteine. L-Selenocystathionine + H2O <=> Selenohomocysteine + Ammonia + Pyruvate (R04941, EC 4.4.1.13). Catalysed by cysteine-S-conjugate beta-lyase: metC (BMEA_A0779).
  Selenohomocysteine => L-Selenomethionine. Selenohomocysteine + 5-Methyltetrahydropteroyltri-L-glutamate <=> L-Selenomethionine + Tetrahydropteroyltri-L-glutamate (R09365, EC 2.1.1.13). Catalysed by 5-methyltetrahydrofolate--homocysteine methyltransferase: metH (BMEA_A0196).
  L-Selenomethionine => Methaneselenol. L-Selenomethionine + H2O <=> Methaneselenol + Ammonia + 2-Oxobutanoate (R04770, EC 4.4.1.11). Catalysed by methionine-gamma-lyase: BMEA_A2022.
  L-Selenomethionine => Selenomethionyl-tRNA(Met). ATP + L-Selenomethionine + tRNA(Met) <=> AMP + Diphosphate + Selenomethionyl-tRNA(Met) (R04773, EC 6.1.1.10). Catalysed by methionyl-tRNA synthetase: metG (BMEA_A1036).
  Selenite => Hydrogen selenide. Hydrogen selenide + 3 NADP+ + 3 H2O <=> Selenite + 3 NADPH + 5 H+ (R03596, EC 1.8.1.9). Catalysed by thioredoxin reductase (NADPH): trxB (BMEA_A1550).
  Methylselenic acid => Methaneselenol. 2 NADPH + 2 H+ + Methylselenic acid <=> 2 NADP+ + 2 H2O + Methaneselenol (R09372, EC 1.8.1.9). Catalysed by thioredoxin reductase (NADPH): trxB.

Compounds on the reference map, across all species
Protein; L-Alanine; Hydrogen selenide; Dimethyl selenide; Selenophosphoric acid; L-Selenomethionine; Selenomethionyl-tRNA(Met); Selenite; Adenylyl selenate; L-Selenocysteine; Se-Methyl-L-selenocysteine; Se-Methylselenomethionine; gamma-Glutamyl-Se-methylselenocysteine; Selenate; Selenohomocysteine; L-Selenocystathionine; Methaneselenol; L-Seryl-tRNA(Sec); L-Selenocysteinyl-tRNA(Sec); O-Phosphoseryl-tRNA(Sec); Selenodiglutathione; Glutathioselenol; Trimethylselenonium; 1-Methylseleno-N-acetyl-D-galactosamine; Methylselenic acid; Methylselenopyruvate; Methylselenocysteine Se-oxide
